One subsystem of myb71 (jotech/gapseq), a genome-scale metabolic model of an organism or community that the file does not name: 6 reactions and 2 genes.

1. Nicotinate-nucleotide:dimethylbenzimidazole phospho-D-ribosyltransferase, EC 2.4.2.21
   Nicotinate ribonucleotide + Dimethylbenzimidazole <-> H+ + Niacin + alpha-Ribazole 5'-phosphate  (cytosol)
   Genes: MYb71_1_1080

2. alpha-ribazole 5-phosphate phosphatase, EC 3.1.3.73
   H2O + alpha-Ribazole 5'-phosphate -> Phosphate + alpha-Ribazole  (cytosol)

3. Adenosylcobalamin 5'-phosphate synthase, EC 2.7.8.26
   alpha-Ribazole + Adenosylcobinamide-GDP <-> H+ + GMP + Calomide  (cytosol)
   Genes: MYb71_1_1079

4. Nicotinate-nucleotide 5-hydroxybenzimidazole phosphoribosyltransferase, EC 2.4.2.21
   Nicotinate ribonucleotide + 5-hydroxybenzimidazole -> H+ + Niacin + N1-(5-Phospho-alpha-D-ribosyl)-5-hydroxybenzimidazole  (cytosol)
   Genes: MYb71_1_1080

5. adenosylcobinamide-GDP ribazoletransferase, EC 2.7.8.26
   Adenosylcobinamide-GDP + N1-(5-Phospho-alpha-D-ribosyl)-5-hydroxybenzimidazole -> H+ + GMP + Coalpha-[alpha-(5-hydroxybenzimidazolyl)]-Cobeta-adenosylcobamide 5'-phosphate  (cytosol)
   Genes: MYb71_1_1079

6. adenosylcobalamin/?-ribazole phosphatase, EC 3.1.3.73
   H2O + Coalpha-[alpha-(5-hydroxybenzimidazolyl)]-Cobeta-adenosylcobamide 5'-phosphate -> Phosphate + Coalpha-[alpha-(5-hydroxybenzimidazolyl)]-Cobeta-adenosylcobamide  (cytosol)

Subsystem: 5-methoxy-6-methylbenzimidazolyl adenosylcobamide biosynthesis from adenosylcobinamide-GDP